One subsystem of AGORA2 Lactobacillus paracasei subsp paracasei Lpp226, a genome-scale metabolic model of Lactobacillus paracasei subsp paracasei Lpp226, version 2.01: 5 reactions and 20 genes.
Reactions are grouped by the subsystem they have in other AGORA2 strains.

reaction | equation | compartment | EC | gene rule | PMID
3, 4-Dihydroxyphenylethyleneglycol:NAD+ Oxidoreductase | 3,4-Dihydroxymandelaldehyde + H+ + NADH <=> 3,4-Dihydroxyphenylethyleneglycol + NAD+ | cytoplasm | 1.1.1.1 | LPP226_RS05195 or WP_012492231.1 or LPP226_RS13030 or WP_032789652.1 or WP_012492121.1 | -
3-Maleylpyruvate cis-trans-isomerase | Maleylpyruvate <=> 3-Fumarylpyruvate | cytoplasm | - | WP_003595901.1 or WP_003565921.1 | -
ATP:[protein]-L-tyrosine O-phosphotransferase (receptor-type) | ATP + H+ + Protein tyrosine <=> Protein Tyrosine Phosphate + ADP | cytoplasm | - | LPP226_RS01785 or WP_012491944.1 | -
Tyrosine Transaminase | 2-Oxoglutarate + L-tyrosine <=> 3-(4-hydroxyphenyl)pyruvate + L-glutamate | cytoplasm | 2.6.1.1, 2.6.1.5, 2.6.1.57, 2.6.1.9 | 1256226.3.2293_21.peg or 1256226.3.241_18.peg or 1256226.3.2648_17_20.peg or 1256226.3.2648_17_20.peg or 1256226.3.2658_20.peg or 1256226.3.508_18.peg or 1256226.3.728_21.peg | -
4-Hydroxyphenylpyruvate:oxygen oxidoreductase (decarboxylating) | 2 3-(4-hydroxyphenyl)pyruvate + O2 => 2 4-hydroxyphenylacetate + 2 CO2 | cytoplasm | - | WP_016388762.1 or LPP226_RS04105 or WP_003577806.1 or LPP226_RS11120 or WP_003566048.1 | -

Genes: LPP226_RS05195, WP_012492231.1, LPP226_RS13030, WP_032789652.1, WP_012492121.1, WP_016388762.1, LPP226_RS04105, WP_003577806.1, LPP226_RS11120, WP_003566048.1, WP_003595901.1, WP_003565921.1, LPP226_RS01785, WP_012491944.1, 1256226.3.2293_21.peg, 1256226.3.241_18.peg, 1256226.3.2648_17_20.peg, 1256226.3.2658_20.peg, 1256226.3.508_18.peg, 1256226.3.728_21.peg

Subsystem: Tyrosine metabolism